MetaCyc:L-histidine biosynthesis in an organism or community that the file does not name
Subsystem of Model Exported from COBRA Toolbox (emilpaulitz/PCM), a genome-scale metabolic model of an organism or community that the file does not name. It holds 13 reactions and 7 genes.

reaction | equation | compartment | EC | gene rule | PMID
R01071_EXP_1: 1-(5-phospho-D-ribosyl)-ATP:diphosphate phospho-alpha-D-ribosyl-transferase | Diphosphate, Pyrophosphate + 1-(5-Phospho-D-ribosyl)-ATP + 3.83107 prot_G00060 → Adenosine 5-triphosphate + 6 H+, proton + 5-Phosphoribosyl 1-pyrophosphate | chloroplast | 2.4.2.17 | ATSus_1_1G18610 | -
R01071_REV_EXP_1: 1-(5-phospho-D-ribosyl)-ATP:diphosphate phospho-alpha-D-ribosyl-transferase (reversible) | Adenosine 5-triphosphate + 6 H+, proton + 5-Phosphoribosyl 1-pyrophosphate + 3.83107 prot_G00060 → Diphosphate, Pyrophosphate + 1-(5-Phospho-D-ribosyl)-ATP | chloroplast | 2.4.2.17 | ATSus_1_1G18610 | -
R01071_EXP_2: 1-(5-phospho-D-ribosyl)-ATP:diphosphate phospho-alpha-D-ribosyl-transferase | Diphosphate, Pyrophosphate + 1-(5-Phospho-D-ribosyl)-ATP + 3.81934 prot_G00271 → Adenosine 5-triphosphate + 6 H+, proton + 5-Phosphoribosyl 1-pyrophosphate | chloroplast | 2.4.2.17 | ATSus_1_1G52210 | -
R01071_REV_EXP_2: 1-(5-phospho-D-ribosyl)-ATP:diphosphate phospho-alpha-D-ribosyl-transferase (reversible) | Adenosine 5-triphosphate + 6 H+, proton + 5-Phosphoribosyl 1-pyrophosphate + 3.81934 prot_G00271 → Diphosphate, Pyrophosphate + 1-(5-Phospho-D-ribosyl)-ATP | chloroplast | 2.4.2.17 | ATSus_1_1G52210 | -
R04035: Phosphoribosyl-ATP pyrophosphohydrolase | H2O, water + 1-(5-Phospho-D-ribosyl)-ATP + 0.0140483 prot_G00083 → Diphosphate, Pyrophosphate + 3 H+, proton + Phosphoribosyl-AMP | chloroplast | 3.6.1.31 | ATSus_1_1G38460 | -
R03243: 5-Amino-2-oxopentanoate:2-oxoglutarate aminotransferase | alpha-Ketoglutarate, 2-Oxoglutarate + H+, proton + L-Histidinol phosphate + 0.0235844 prot_G00214 → Glutamate + 3-(Imidazol-4-yl)-2-oxopropyl phosphate | chloroplast | 2.6.1.9 | ATSus_1_1G63880 | -
R03243_REV: 5-Amino-2-oxopentanoate:2-oxoglutarate aminotransferase (reversible) | Glutamate + 3-(Imidazol-4-yl)-2-oxopropyl phosphate + 0.00324095 prot_G00214 → alpha-Ketoglutarate, 2-Oxoglutarate + H+, proton + L-Histidinol phosphate | chloroplast | 2.6.1.9 | ATSus_1_1G63880 | -
R03013: L-histidinol-phosphate phosphohydrolase | H2O, water + L-Histidinol phosphate + 0.447505 prot_standard → Orthophosphate + 2 H+, proton + L-histidinol | chloroplast | 3.1.3.15 | - | -
R04037: 1-(5-phospho-D-ribosyl)-AMP 1,6-hydrolase | H2O, water + Phosphoribosyl-AMP + 0.745932 prot_G00083 → 5-(5-Phospho-D-ribosylaminoformimino)-1-(5-phosphoribosyl)-imidazole-4-carboxamide | chloroplast | 3.5.4.19 | ATSus_1_1G38460 | -
R04640: N-(5'-phospho-D-ribosylformimino)-5-amino-1- (5''-phospho-D-ribosyl)-4-imidazolecarboxamide ketol-isomerase; | 5-(5-Phospho-D-ribosylaminoformimino)-1-(5-phosphoribosyl)-imidazole-4-carboxamide + 0.447505 prot_standard → N-(5'-Phospho-D-1'-ribulosylformimino)-5-amino-1-(5''-phospho-D-ribosyl)-4-imidazolecarboxamide | chloroplast | 5.3.1.16 | - | -
R04558: 5-[(5-phospho-1-deoxy-D-ribulos-1-ylamino)methylideneamino]-1-(5-phospho-beta-D-ribosyl)imidazole-4-carboxamide D-erythro-1-(imidazol-4-yl)glycerol 3-phosphate-lyase (L-glutamine-hydrolysing; 5-amino-1-(5-phospho-beta-D-ribosyl)imidazole-4-carboxamide-forming) | Glutamine + N-(5'-Phospho-D-1'-ribulosylformimino)-5-amino-1-(5''-phospho-D-ribosyl)-4-imidazolecarboxamide + 1.81741 prot_G00970 → Glutamate + 3 H+, proton + D-erythro-1-(Imidazol-4-yl)glycerol 3-phosphate + 5-amino-1-(5-phospho-D-ribosyl)imidazole-4-carboxamide | chloroplast | 4.3.2.10 | ATSus_1_4G34050 | -
R03457_EXP_1: D-erythro-1-(Imidazol-4-yl)glycerol 3-phosphate hydro-lyase | D-erythro-1-(Imidazol-4-yl)glycerol 3-phosphate + 0.00811194 prot_G00723 → H2O, water + 3-(Imidazol-4-yl)-2-oxopropyl phosphate | chloroplast | 4.2.1.19 | ATSus_1_3G31660 | -
R03457_EXP_2: D-erythro-1-(Imidazol-4-yl)glycerol 3-phosphate hydro-lyase | D-erythro-1-(Imidazol-4-yl)glycerol 3-phosphate + 0.00680722 prot_G01096 → H2O, water + 3-(Imidazol-4-yl)-2-oxopropyl phosphate | chloroplast | 4.2.1.19 | ATSus_1_4G22090 | -

Genes: ATSus_1_1G18610, ATSus_1_1G52210, ATSus_1_1G63880, ATSus_1_3G31660, ATSus_1_4G22090, ATSus_1_1G38460, ATSus_1_4G34050